# Pentose and glucuronate interconversions - Arthrobacter sp. QXT-31
KEGG pathway arq00040
Organism: Arthrobacter sp. QXT-31 (Prokaryotes > Bacteria > Actinomycetota > Arthrobacter)
Genes are placed on KEGG's reference pathway by orthology. The organism may not use every step.
Class: Metabolism > Carbohydrate metabolism

[Reactions]
* UDP-glucose <=> UDP-glucuronate. UDP-glucose + H2O + 2 NAD+ <=> UDP-glucuronate + 2 NADH + 2 H+ (R00286, EC 1.1.1.22). Catalysed by UDPglucose 6-dehydrogenase: BWQ92_04425.
* Xylitol <=> D-Xylulose. Xylitol + NAD+ <=> D-Xylulose + NADH + H+ (R01896, EC 1.1.1.14). Catalysed by L-iditol 2-dehydrogenase: BWQ92_04740, BWQ92_13415, BWQ92_00525.
* D-Xylulose <=> D-Xylulose 5-phosphate. ATP + D-Xylulose <=> ADP + D-Xylulose 5-phosphate (R01639, EC 2.7.1.17). Catalysed by xylulokinase: BWQ92_09035, BWQ92_04765, BWQ92_14525.
* D-Glucose 1-phosphate => UDP-glucose. UTP + D-Glucose 1-phosphate <=> Diphosphate + UDP-glucose (R00289, EC 2.7.7.9). Catalysed by UTP--glucose-1-phosphate uridylyltransferase: BWQ92_17040, BWQ92_15255.
* D-Fructuronate <=> D-Mannonate. D-Mannonate + NAD+ <=> D-Fructuronate + NADH + H+ (R02454, EC 1.1.1.57). Catalysed by fructuronate reductase: BWQ92_13420.
* D-Mannonate <=> 2-Dehydro-3-deoxy-D-gluconate. D-Mannonate <=> 2-Dehydro-3-deoxy-D-gluconate + H2O (R05606, EC 4.2.1.8). Catalysed by mannonate dehydratase: BWQ92_13425.
* L-Gulonate <=> D-Fructuronate. L-Gulonate + NAD+ <=> D-Fructuronate + NADH + H+ (R10848, EC 1.1.1.380). Catalysed by L-gulonate 5-dehydrogenase: BWQ92_13445.
* L-Xylulose <=> L-Xylulose 1-phosphate. ATP + L-Xylulose <=> ADP + L-Xylulose 1-phosphate (R01902, EC 2.7.1.5). Catalysed by rhamnulokinase: BWQ92_14360.
* L-Xylulose <=> L-Lyxose (R01906, EC 5.3.1.-). Catalysed by L-rhamnose isomerase / sugar isomerase: BWQ92_14350.
* D-Xylose => D-Xylonolactone. D-Xylose + NAD+ <=> D-Xylonolactone + NADH + H+ (R01429, EC 1.1.1.121, 1.1.1.175). Catalysed by D-xylose 1-dehydrogenase (NADP+, D-xylono-1,5-lactone-forming): BWQ92_09100.
* 2,5-Dioxopentanoate => 2-Oxoglutarate. 2,5-Dioxopentanoate + NADP+ + H2O <=> 2-Oxoglutarate + NADPH + H+ (R00264, EC 1.2.1.26). Catalysed by 2,5-dioxopentanoate dehydrogenase: BWQ92_10195, BWQ92_10685.
* D-Xylose => D-Xylonolactone. D-Xylose + NADP+ <=> D-Xylonolactone + NADPH + H+ (R01430, EC 1.1.1.179). Catalysed by D-xylose 1-dehydrogenase (NADP+, D-xylono-1,5-lactone-forming): BWQ92_09100.
* D-Xylose <=> D-Xylulose (R01432, EC 5.3.1.5). Catalysed by xylose isomerase: BWQ92_09040.
* Xylitol => D-Xylose. Xylitol + Oxygen <=> D-Xylose + Hydrogen peroxide (R07152, EC 1.1.3.41). Catalysed by alditol oxidase: BWQ92_09045.
* D-Ribulose 5-phosphate <=> D-Xylulose 5-phosphate (R01529, EC 5.1.3.1). Catalysed by ribulose-phosphate 3-epimerase: BWQ92_01565, BWQ92_09705.
* D-Ribulose <=> D-Ribulose 5-phosphate. ATP + D-Ribulose <=> ADP + D-Ribulose 5-phosphate (R01526, EC 2.7.1.16). Catalysed by L-ribulokinase: BWQ92_09170.
* L-Arabinose <=> L-Ribulose (R01761, EC 5.3.1.4). Catalysed by L-arabinose isomerase: BWQ92_09160.
* L-Ribulose <=> L-Ribulose 5-phosphate. ATP + L-Ribulose <=> ADP + L-Ribulose 5-phosphate (R02439, EC 2.7.1.16). Catalysed by L-ribulokinase: BWQ92_09170.
* L-Ribulose 5-phosphate <=> D-Xylulose 5-phosphate (R05850, EC 5.1.3.4). Catalysed by L-ribulose-5-phosphate 4-epimerase: BWQ92_09165.
